Cyanothece_SEED_model (vivarium-collective/cdFBA): Glycolysis / Gluconeogenesis
Organism: an organism or community that the file does not name
18 reactions and 20 genes.
The model file names no subsystems; reactions are grouped by the subsystem or pathway that their identifiers have in BiGG, VMH, KEGG or MetaCyc, so a group may be only a fragment of its pathway.

- Oxaloacetate + ITP + H+ <=> CO2 + Phosphoenolpyruvate + IDP in the cytosol_0. ITP oxaloacetate carboxy lyase adding ITP phosphoenolpyruvate forming (EC 4.1.1.32), encoded by fig|6666666.590271.peg.2159.
- ADP + Phosphoenolpyruvate => ATP + Pyruvate in the cytosol_0. ATP pyruvate 2 O phosphotransferase (EC 2.7.1.40), encoded by fig_FEK30_RS12630.
- Pyruvate + TPP + H+ => CO2 + 2-Hydroxyethyl-ThPP in the cytosol_0. pyruvate thiamin diphosphate acetaldehydetransferase decarboxylating (EC 1.2.4.1, 2.2.1.6, 4.1.1.1), encoded by fig_FEK30_RS05840 and fig_FEK30_RS03175 and fig_FEK30_RS03500. Closed in the default model.
- Lipoamide + 2-Hydroxyethyl-ThPP <=> TPP + S-Acetyldihydrolipoamide in the cytosol_0. 2-(alpha-Hydroxyethyl)thiamine diphosphate:lipoamide (EC 1.2.4.1), encoded by fig_FEK30_RS05840 and fig_FEK30_RS07375.
- 2-Phospho-D-glycerate <=> H2O + Phosphoenolpyruvate in the cytosol_0. 2 phospho D glycerate hydro lyase phosphoenolpyruvate forming (EC 4.2.1.11), encoded by fig_FEK30_RS04410.
- NAD + Phosphate + Glyceraldehyde3-phosphate <=> NADH + 1,3-Bisphospho-D-glycerate in the cytosol_0. D-Glyceraldehyde-3-phosphate:NAD+ oxidoreductase(phosphorylating) (EC 1.2.1.12, 1.2.1.13, 1.2.1.59), encoded by fig_FEK30_RS03145 and fig_FEK30_RS04575.
- ATP + 3-Phosphoglycerate + H+ <=> ADP + 1,3-Bisphospho-D-glycerate in the cytosol_0. ATP:3-phospho-D-glycerate 1-phosphotransferase (EC 2.7.2.3), encoded by fig_FEK30_RS12220.
- 1,3-Bisphospho-D-glycerate <=> H+ + DPG in the cytosol_0. 3 phospho D glycerate 1 2 phosphomutase (EC 5.4.2.1, 5.4.2.4), encoded by fig_FEK30_RS15390.
- Oxaloacetate + GTP + H+ => CO2 + GDP + Phosphoenolpyruvate in the cytosol_0. GTP oxaloacetate carboxy lyase adding GTPphosphoenolpyruvate forming (EC 4.1.1.32), encoded by fig_FEK30_RS11260.
- Glyceraldehyde3-phosphate <=> Glycerone-phosphate in the cytosol_0. D glyceraldehyde 3 phosphate aldose ketose isomerase (EC 5.3.1.1), encoded by fig_FEK30_RS07065.
- Acetyl-CoA + Dihydrolipoamide => CoA + S-Acetyldihydrolipoamide in the cytosol_0. acetyl-CoA:enzyme N6-(dihydrolipoyl)lysine S-acetyltransferase (EC 2.3.1.12), encoded by fig_FEK30_RS04595. Closed in the default model.
- 2-Phospho-D-glycerate <=> 3-Phosphoglycerate in the cytosol_0. 2-Phospho-D-glycerate 2,3-phosphomutase (EC 5.4.2.1, 5.4.2.4), encoded by fig_FEK30_RS02445 or fig_FEK30_RS15390.
- NAD + Ethanol <=> NADH + H+ + Acetaldehyde in the cytosol_0. Ethanol:NAD+ oxidoreductase (EC 1.1.1.1, 1.1.1.71), encoded by fig_FEK30_RS01650.
- Glucose-1-phosphate <=> D-glucose-6-phosphate in the cytosol_0. alpha-D-Glucose 1-phosphate 1,6-phosphomutase (EC 5.4.2.2, 5.4.2.5), encoded by fig_FEK30_RS04865.
- D-glucose-6-phosphate <=> beta-D-Glucose 6-phosphate in the cytosol_0. alpha-D-Glucose 6-phosphate ketol-isomerase (EC 5.1.3.15, 5.3.1.9), encoded by fig_FEK30_RS06340.
- beta-D-Glucose 6-phosphate <=> D-fructose-6-phosphate in the cytosol_0. beta-D-Glucose 6-phosphate ketol-isomerase (EC 5.3.1.9), encoded by fig_FEK30_RS09555.
- D-glucose-6-phosphate <=> D-fructose-6-phosphate in the cytosol_0. D glucose 6 phosphate aldose ketose isomerase (EC 5.3.1.9), encoded by fig_FEK30_RS09555.
- NAD + Dihydrolipoamide <=> NADH + H+ + Lipoamide in the cytosol_0. Dihydrolipoamide:NAD+ oxidoreductase (EC 1.8.1.4), encoded by fig_FEK30_RS09770.

Genes: fig_FEK30_RS05840, fig_FEK30_RS07375, fig|6666666.590271.peg.2159, fig_FEK30_RS12630, fig_FEK30_RS03145, fig_FEK30_RS04575, fig_FEK30_RS11260, fig_FEK30_RS09555, fig_FEK30_RS07065, fig_FEK30_RS04595, fig_FEK30_RS12220, fig_FEK30_RS02445, fig_FEK30_RS15390, fig_FEK30_RS01650, fig_FEK30_RS06340, fig_FEK30_RS03175, fig_FEK30_RS03500, fig_FEK30_RS04410, fig_FEK30_RS04865, fig_FEK30_RS09770